A KEGG organism pathway
Organism: Streptomyces scabiei (Prokaryotes > Bacteria > Actinomycetota > Streptomyces)
Derived from the reference map by orthology, which does not show that the pathway is active here.

Reaction sequence 1 (genes listed for only part of it)
(1) Palmitoyl-CoA => trans-Hexadec-2-enoyl-CoA. Palmitoyl-CoA + FAD <=> trans-Hexadec-2-enoyl-CoA + FADH2 (R01279, EC 1.3.8.7, 1.3.8.8). Catalysed by acyl-CoA dehydrogenase: SCAB_72831; long-chain-acyl-CoA dehydrogenase: fadE7 (SCAB_58051).
(2) trans-Hexadec-2-enoyl-CoA <=> (S)-3-Hydroxyhexadecanoyl-CoA. (S)-3-Hydroxyhexadecanoyl-CoA <=> trans-Hexadec-2-enoyl-CoA + H2O (R04738, EC 4.2.1.17). Catalysed by enoyl-CoA hydratase: SCAB_27801; 3-hydroxyacyl-CoA dehydrogenase / enoyl-CoA hydratase / 3-hydroxybutyryl-CoA epimerase: fadB1 (SCAB_13351).
(3) (S)-3-Hydroxyhexadecanoyl-CoA <=> 3-Oxopalmitoyl-CoA. (S)-3-Hydroxyhexadecanoyl-CoA + NAD+ <=> 3-Oxopalmitoyl-CoA + NADH + H+ (R04737, EC 1.1.1.35). Catalysed by 3-hydroxyacyl-CoA dehydrogenase / enoyl-CoA hydratase / 3-hydroxybutyryl-CoA epimerase: fadB1.
(4) 3-Oxopalmitoyl-CoA <=> Tetradecanoyl-CoA + Acetyl-CoA. Tetradecanoyl-CoA + Acetyl-CoA <=> CoA + 3-Oxopalmitoyl-CoA (R03991, EC 2.3.1.16). Catalysed by acetyl-CoA acyltransferase: SCAB_20951, SCAB_89451.
(5) Tetradecanoyl-CoA => trans-Tetradec-2-enoyl-CoA. Tetradecanoyl-CoA + FAD <=> trans-Tetradec-2-enoyl-CoA + FADH2 (R03990, EC 1.3.8.7, 1.3.8.8). Catalysed by acyl-CoA dehydrogenase: SCAB_72831; long-chain-acyl-CoA dehydrogenase: fadE7.
(6) trans-Tetradec-2-enoyl-CoA <=> (S)-3-Hydroxytetradecanoyl-CoA. (S)-3-Hydroxytetradecanoyl-CoA <=> trans-Tetradec-2-enoyl-CoA + H2O (R04740, EC 4.2.1.17). Catalysed by enoyl-CoA hydratase: SCAB_27801; 3-hydroxyacyl-CoA dehydrogenase / enoyl-CoA hydratase / 3-hydroxybutyryl-CoA epimerase: fadB1.
(7) (S)-3-Hydroxytetradecanoyl-CoA <=> 3-Oxotetradecanoyl-CoA. (S)-3-Hydroxytetradecanoyl-CoA + NAD+ <=> 3-Oxotetradecanoyl-CoA + NADH (R04739, EC 1.1.1.35). Catalysed by 3-hydroxyacyl-CoA dehydrogenase / enoyl-CoA hydratase / 3-hydroxybutyryl-CoA epimerase: fadB1.
(8) 3-Oxotetradecanoyl-CoA <=> Lauroyl-CoA + Acetyl-CoA. Lauroyl-CoA + Acetyl-CoA <=> CoA + 3-Oxotetradecanoyl-CoA (R03858, EC 2.3.1.16). Catalysed by acetyl-CoA acyltransferase: SCAB_20951, SCAB_89451.
(9) Lauroyl-CoA => 2-trans-Dodecenoyl-CoA. Lauroyl-CoA + FAD <=> 2-trans-Dodecenoyl-CoA + FADH2 (R03857, EC 1.3.8.7, 1.3.8.8). Catalysed by acyl-CoA dehydrogenase: SCAB_72831; long-chain-acyl-CoA dehydrogenase: fadE7.
(10) 2-trans-Dodecenoyl-CoA <=> (S)-3-Hydroxydodecanoyl-CoA. (S)-3-Hydroxydodecanoyl-CoA <=> 2-trans-Dodecenoyl-CoA + H2O (R04170, EC 4.2.1.17). Catalysed by enoyl-CoA hydratase: SCAB_27801; 3-hydroxyacyl-CoA dehydrogenase / enoyl-CoA hydratase / 3-hydroxybutyryl-CoA epimerase: fadB1.
(11) (S)-3-Hydroxydodecanoyl-CoA <=> 3-Oxododecanoyl-CoA. (S)-3-Hydroxydodecanoyl-CoA + NAD+ <=> 3-Oxododecanoyl-CoA + NADH + H+ (R04741, EC 1.1.1.35). Catalysed by 3-hydroxyacyl-CoA dehydrogenase / enoyl-CoA hydratase / 3-hydroxybutyryl-CoA epimerase: fadB1.
(12) 3-Oxododecanoyl-CoA <=> Decanoyl-CoA + Acetyl-CoA. Decanoyl-CoA + Acetyl-CoA <=> CoA + 3-Oxododecanoyl-CoA (R04742, EC 2.3.1.16). Catalysed by acetyl-CoA acyltransferase: SCAB_20951, SCAB_89451.
(13) Decanoyl-CoA => trans-Dec-2-enoyl-CoA. Decanoyl-CoA + FAD <=> trans-Dec-2-enoyl-CoA + FADH2 (R04754, EC 1.3.8.7, 1.3.8.8). Catalysed by acyl-CoA dehydrogenase: SCAB_72831; long-chain-acyl-CoA dehydrogenase: fadE7.
(14) trans-Dec-2-enoyl-CoA <=> (S)-Hydroxydecanoyl-CoA. (S)-Hydroxydecanoyl-CoA <=> trans-Dec-2-enoyl-CoA + H2O (R04744, EC 4.2.1.17). Catalysed by enoyl-CoA hydratase: SCAB_27801; 3-hydroxyacyl-CoA dehydrogenase / enoyl-CoA hydratase / 3-hydroxybutyryl-CoA epimerase: fadB1.
(15) (S)-Hydroxydecanoyl-CoA <=> 3-Oxodecanoyl-CoA. Reaction R04743. No gene is listed for this step.
(16) 3-Oxodecanoyl-CoA <=> Octanoyl-CoA + Acetyl-CoA. Octanoyl-CoA + Acetyl-CoA <=> CoA + 3-Oxodecanoyl-CoA (R03778, EC 2.3.1.16). Catalysed by acetyl-CoA acyltransferase: SCAB_20951, SCAB_89451.
(17) Octanoyl-CoA => trans-Oct-2-enoyl-CoA. Octanoyl-CoA + FAD <=> trans-Oct-2-enoyl-CoA + FADH2 (R03777, EC 1.3.8.7, 1.3.8.8). Catalysed by acyl-CoA dehydrogenase: SCAB_72831; long-chain-acyl-CoA dehydrogenase: fadE7.
(18) trans-Oct-2-enoyl-CoA <=> (S)-3-Hydroxyoctanoyl-CoA. (S)-3-Hydroxyoctanoyl-CoA <=> trans-Oct-2-enoyl-CoA + H2O (R04746, EC 4.2.1.17). Catalysed by enoyl-CoA hydratase: SCAB_27801; 3-hydroxyacyl-CoA dehydrogenase / enoyl-CoA hydratase / 3-hydroxybutyryl-CoA epimerase: fadB1.
(19) (S)-3-Hydroxyoctanoyl-CoA <=> 3-Oxooctanoyl-CoA. (S)-3-Hydroxyoctanoyl-CoA + NAD+ <=> 3-Oxooctanoyl-CoA + NADH + H+ (R04745, EC 1.1.1.35). Catalysed by 3-hydroxyacyl-CoA dehydrogenase / enoyl-CoA hydratase / 3-hydroxybutyryl-CoA epimerase: fadB1.
(20) 3-Oxooctanoyl-CoA <=> Hexanoyl-CoA + Acetyl-CoA. Hexanoyl-CoA + Acetyl-CoA <=> CoA + 3-Oxooctanoyl-CoA (R04747, EC 2.3.1.16). Catalysed by acetyl-CoA acyltransferase: SCAB_20951, SCAB_89451.
(21) Hexanoyl-CoA => trans-Hex-2-enoyl-CoA. Hexanoyl-CoA + FAD <=> trans-Hex-2-enoyl-CoA + FADH2 (R04751, EC 1.3.8.7, 1.3.8.8). Catalysed by acyl-CoA dehydrogenase: SCAB_72831; long-chain-acyl-CoA dehydrogenase: fadE7.
(22) trans-Hex-2-enoyl-CoA <=> (S)-Hydroxyhexanoyl-CoA. (S)-Hydroxyhexanoyl-CoA <=> trans-Hex-2-enoyl-CoA + H2O (R04749, EC 4.2.1.17). Catalysed by enoyl-CoA hydratase: SCAB_27801; 3-hydroxyacyl-CoA dehydrogenase / enoyl-CoA hydratase / 3-hydroxybutyryl-CoA epimerase: fadB1.
(23) (S)-Hydroxyhexanoyl-CoA <=> 3-Oxohexanoyl-CoA. (S)-Hydroxyhexanoyl-CoA + NAD+ <=> 3-Oxohexanoyl-CoA + NADH + H+ (R04748, EC 1.1.1.35). Catalysed by 3-hydroxyacyl-CoA dehydrogenase / enoyl-CoA hydratase / 3-hydroxybutyryl-CoA epimerase: fadB1.
(24) 3-Oxohexanoyl-CoA <=> Butanoyl-CoA + Acetyl-CoA. Acetyl-CoA + Butanoyl-CoA <=> CoA + 3-Oxohexanoyl-CoA (R01177, EC 2.3.1.16, 2.3.1.9). Catalysed by acetyl-CoA C-acetyltransferase: fadA4 (SCAB_13361), fadA (SCAB_28481), fadA2 (SCAB_54571), SCAB_65321, SCAB_68691, ltp3 (SCAB_84931); acetyl-CoA acyltransferase: SCAB_20951, SCAB_89451.
(25) Butanoyl-CoA <=> Crotonoyl-CoA. Butanoyl-CoA + FAD <=> FADH2 + Crotonoyl-CoA (R01175, EC 1.3.8.7). Catalysed by acyl-CoA dehydrogenase: SCAB_72831.
(26) Crotonoyl-CoA <=> (S)-3-Hydroxybutanoyl-CoA. (S)-3-Hydroxybutanoyl-CoA <=> Crotonoyl-CoA + H2O (R03026, EC 4.2.1.17). Catalysed by enoyl-CoA hydratase: SCAB_27801; 3-hydroxyacyl-CoA dehydrogenase / enoyl-CoA hydratase / 3-hydroxybutyryl-CoA epimerase: fadB1.
(27) (S)-3-Hydroxybutanoyl-CoA <=> Acetoacetyl-CoA. (S)-3-Hydroxybutanoyl-CoA + NAD+ <=> Acetoacetyl-CoA + NADH + H+ (R01975, EC 1.1.1.35). Catalysed by 3-hydroxyacyl-CoA dehydrogenase / enoyl-CoA hydratase / 3-hydroxybutyryl-CoA epimerase: fadB1.
(28) Acetoacetyl-CoA <=> Acetyl-CoA. 2 Acetyl-CoA <=> CoA + Acetoacetyl-CoA (R00238, EC 2.3.1.16, 2.3.1.9). Catalysed by acetyl-CoA C-acetyltransferase: fadA4, fadA, fadA2, SCAB_65321, SCAB_68691, ltp3; acetyl-CoA acyltransferase: SCAB_20951, SCAB_89451.

Reaction sequence 2 (genes listed for only part of it)
(1) Acetyl-CoA => Malonyl-CoA. ATP + Acetyl-CoA + HCO3- <=> ADP + Orthophosphate + Malonyl-CoA (R00742, EC 6.4.1.2). Catalysed by acetyl-CoA/propionyl-CoA/long-chain acyl-CoA carboxylase, biotin carboxylase, biotin carboxyl carrier protein: accA2 (SCAB_34621).
(2) Malonyl-CoA => Malonyl-[acyl-carrier protein]. Malonyl-CoA + Acyl-carrier protein <=> CoA + Malonyl-[acyl-carrier protein] (R01626, EC 2.3.1.39). Catalysed by [acyl-carrier-protein] S-malonyltransferase: fabD (SCAB_64161), SCAB_83861.
(3) From the substrate of step 1: Acetyl-CoA => Acetyl-[acyl-carrier protein]. Reaction R01624. No gene is listed for this step.
(4) Acetyl-[acyl-carrier protein] + Malonyl-[acyl-carrier protein] => Acetoacetyl-[acp]. Acetyl-[acyl-carrier protein] + Malonyl-[acyl-carrier protein] <=> Acetoacetyl-[acp] + CO2 + Acyl-carrier protein (R04355, EC 2.3.1.179). Catalysed by 3-oxoacyl-[acyl-carrier-protein] synthase II: fabF (SCAB_64131), SCAB_69821, SCAB_79621.
* Alternative to steps 3-4: Acetyl-CoA + Malonyl-[acyl-carrier protein] => Acetoacetyl-[acp]. Acetyl-CoA + Malonyl-[acyl-carrier protein] <=> Acetoacetyl-[acp] + CoA + CO2 (R10707, EC 2.3.1.180). Catalysed by 3-oxoacyl-[acyl-carrier-protein] synthase III: SCAB_16801, SCAB_62951, SCAB_63251, SCAB_63281, fabH (SCAB_64151).

Further reactions
* Acetoacetyl-[acp] => (3R)-3-Hydroxybutanoyl-[acyl-carrier protein]. (3R)-3-Hydroxybutanoyl-[acyl-carrier protein] + NADP+ <=> Acetoacetyl-[acp] + NADPH + H+ (R04533, EC 1.1.1.100). Catalysed by 3-oxoacyl-[acyl-carrier protein] reductase: SCAB_14721, SCAB_15091, SCAB_25051, SCAB_2691, SCAB_4901, SCAB_68671, SCAB_69761, SCAB_71051, fabG (SCAB_71321), SCAB_76541, SCAB_90401.
* Butyryl-[acp] + Malonyl-[acyl-carrier protein] => 3-Oxohexanoyl-[acp]. Butyryl-[acp] + Malonyl-[acyl-carrier protein] <=> 3-Oxohexanoyl-[acp] + CO2 + Acyl-carrier protein (R04952, EC 2.3.1.179). Catalysed by 3-oxoacyl-[acyl-carrier-protein] synthase II: fabF, SCAB_69821, SCAB_79621.
* 3-Oxohexanoyl-[acp] => (3R)-3-Hydroxyhexanoyl-[acyl-carrier protein]. (3R)-3-Hydroxyhexanoyl-[acyl-carrier protein] + NADP+ <=> 3-Oxohexanoyl-[acp] + NADPH + H+ (R04953, EC 1.1.1.100). Catalysed by 3-oxoacyl-[acyl-carrier protein] reductase: SCAB_14721, SCAB_15091, SCAB_25051, SCAB_2691, SCAB_4901, SCAB_68671, SCAB_69761, SCAB_71051, fabG, SCAB_76541, SCAB_90401.
* Hexanoyl-[acp] + Malonyl-[acyl-carrier protein] => 3-Oxooctanoyl-[acp]. Hexanoyl-[acp] + Malonyl-[acyl-carrier protein] <=> 3-Oxooctanoyl-[acp] + CO2 + Acyl-carrier protein (R04957, EC 2.3.1.179). Catalysed by 3-oxoacyl-[acyl-carrier-protein] synthase II: fabF, SCAB_69821, SCAB_79621.
* 3-Oxooctanoyl-[acp] => (3R)-3-Hydroxyoctanoyl-[acyl-carrier protein]. (3R)-3-Hydroxyoctanoyl-[acyl-carrier protein] + NADP+ <=> 3-Oxooctanoyl-[acp] + NADPH + H+ (R04536, EC 1.1.1.100). Catalysed by 3-oxoacyl-[acyl-carrier protein] reductase: SCAB_14721, SCAB_15091, SCAB_25051, SCAB_2691, SCAB_4901, SCAB_68671, SCAB_69761, SCAB_71051, fabG, SCAB_76541, SCAB_90401.
* Octanoyl-[acp] + Malonyl-[acyl-carrier protein] => 3-Oxodecanoyl-[acp]. Octanoyl-[acp] + Malonyl-[acyl-carrier protein] <=> 3-Oxodecanoyl-[acp] + CO2 + Acyl-carrier protein (R04960, EC 2.3.1.179). Catalysed by 3-oxoacyl-[acyl-carrier-protein] synthase II: fabF, SCAB_69821, SCAB_79621.
* 3-Oxodecanoyl-[acp] => (3R)-3-Hydroxydecanoyl-[acyl-carrier protein]. (3R)-3-Hydroxydecanoyl-[acyl-carrier protein] + NADP+ <=> 3-Oxodecanoyl-[acp] + NADPH (R04534, EC 1.1.1.100). Catalysed by 3-oxoacyl-[acyl-carrier protein] reductase: SCAB_14721, SCAB_15091, SCAB_25051, SCAB_2691, SCAB_4901, SCAB_68671, SCAB_69761, SCAB_71051, fabG, SCAB_76541, SCAB_90401.
* Decanoyl-[acp] + Malonyl-[acyl-carrier protein] => 3-Oxododecanoyl-[acp]. Decanoyl-[acp] + Malonyl-[acyl-carrier protein] <=> 3-Oxododecanoyl-[acp] + CO2 + Acyl-carrier protein (R04963, EC 2.3.1.179). Catalysed by 3-oxoacyl-[acyl-carrier-protein] synthase II: fabF, SCAB_69821, SCAB_79621.
* 3-Oxododecanoyl-[acp] => (3R)-3-Hydroxydodecanoyl-[acyl-carrier protein]. (3R)-3-Hydroxydodecanoyl-[acyl-carrier protein] + NADP+ <=> 3-Oxododecanoyl-[acp] + NADPH + H+ (R04964, EC 1.1.1.100). Catalysed by 3-oxoacyl-[acyl-carrier protein] reductase: SCAB_14721, SCAB_15091, SCAB_25051, SCAB_2691, SCAB_4901, SCAB_68671, SCAB_69761, SCAB_71051, fabG, SCAB_76541, SCAB_90401.
* Dodecanoyl-[acyl-carrier protein] + Malonyl-[acyl-carrier protein] => 3-Oxotetradecanoyl-[acp]. Dodecanoyl-[acyl-carrier protein] + Malonyl-[acyl-carrier protein] <=> 3-Oxotetradecanoyl-[acp] + CO2 + Acyl-carrier protein (R04726, EC 2.3.1.179). Catalysed by 3-oxoacyl-[acyl-carrier-protein] synthase II: fabF, SCAB_69821, SCAB_79621.
* 3-Oxotetradecanoyl-[acp] => (3R)-3-Hydroxytetradecanoyl-[acyl-carrier protein]. (3R)-3-Hydroxytetradecanoyl-[acyl-carrier protein] + NADP+ <=> 3-Oxotetradecanoyl-[acp] + NADPH + H+ (R04566, EC 1.1.1.100). Catalysed by 3-oxoacyl-[acyl-carrier protein] reductase: SCAB_14721, SCAB_15091, SCAB_25051, SCAB_2691, SCAB_4901, SCAB_68671, SCAB_69761, SCAB_71051, fabG, SCAB_76541, SCAB_90401.
* Tetradecanoyl-[acp] + Malonyl-[acyl-carrier protein] => 3-Oxohexadecanoyl-[acp]. Tetradecanoyl-[acp] + Malonyl-[acyl-carrier protein] <=> 3-Oxohexadecanoyl-[acp] + CO2 + Acyl-carrier protein (R04968, EC 2.3.1.179). Catalysed by 3-oxoacyl-[acyl-carrier-protein] synthase II: fabF, SCAB_69821, SCAB_79621.
* 3-Oxohexadecanoyl-[acp] => (3R)-3-Hydroxypalmitoyl-[acyl-carrier protein]. (3R)-3-Hydroxypalmitoyl-[acyl-carrier protein] + NADP+ <=> 3-Oxohexadecanoyl-[acp] + NADPH + H+ (R04543, EC 1.1.1.100). Catalysed by 3-oxoacyl-[acyl-carrier protein] reductase: SCAB_14721, SCAB_15091, SCAB_25051, SCAB_2691, SCAB_4901, SCAB_68671, SCAB_69761, SCAB_71051, fabG, SCAB_76541, SCAB_90401.
* Hexadecanoic acid => Palmitoyl-CoA. ATP + Hexadecanoic acid + CoA <=> AMP + Palmitoyl-CoA + Diphosphate (R01280, EC 6.2.1.3). Catalysed by long-chain-fatty-acid---CoA ligase: SCAB_16941, fadD1 (SCAB_22801), SCAB_38281, SCAB_58981, SCAB_61471, SCAB_67501, SCAB_7961, SCAB_79671, fadD4 (SCAB_84841).
* Hexadecanoyl-[acp] => 3-Oxostearoyl-[acp]. Hexadecanoyl-[acp] + Malonyl-[acyl-carrier protein] <=> 3-Oxostearoyl-[acp] + Acyl-carrier protein + CO2 (R07762, EC 2.3.1.179). Catalysed by 3-oxoacyl-[acyl-carrier-protein] synthase II: fabF, SCAB_69821, SCAB_79621.
* 3-Oxostearoyl-[acp] => (3R)-3-Hydroxyoctadecanoyl-[acyl-carrier protein]. 3-Oxostearoyl-[acp] + NADPH + H+ <=> (3R)-3-Hydroxyoctadecanoyl-[acyl-carrier protein] + NADP+ (R07763, EC 1.1.1.100). Catalysed by 3-oxoacyl-[acyl-carrier protein] reductase: SCAB_14721, SCAB_15091, SCAB_25051, SCAB_2691, SCAB_4901, SCAB_68671, SCAB_69761, SCAB_71051, fabG, SCAB_76541, SCAB_90401.
* Links Octadecanoyl-[acyl-carrier protein] and Oleoyl-[acyl-carrier protein]. Octadecanoyl-[acyl-carrier protein] + 2 Reduced ferredoxin + Oxygen + 2 H+ <=> Oleoyl-[acyl-carrier protein] + 2 Oxidized ferredoxin + 2 H2O (R03370, EC 1.14.19.2). Catalysed by acyl-[acyl-carrier protein] desaturase: SCAB_0971, SCAB_13461.
* Links Stearoyl-CoA and Oleoyl-CoA. Stearoyl-CoA + 2 Ferrocytochrome b5 + Oxygen + 2 H+ <=> Oleoyl-CoA + 2 Ferricytochrome b5 + 2 H2O (R02222, EC 1.14.19.1). Catalysed by stearoyl-CoA desaturase (Delta-9 desaturase): SCAB_54101.
* Links Stearoyl-CoA and Oleoyl-CoA. Stearoyl-CoA + NADPH + H+ + Oxygen <=> Oleoyl-CoA + NADP+ + 2 H2O (R12048, EC 1.14.19.-). Catalysed by NADPH-dependent stearoyl-CoA 9-desaturase: SCAB_3161; stearoyl-CoA 9-desaturase NADPH oxidoreductase: SCAB_3151.

The pathway described above: Fatty acid metabolism - Streptomyces scabiei
KEGG pathway scb01212
Class: Pathway map

Modules complete in this genome
* beta-Oxidation, acyl-CoA synthesis (M00086)
* beta-Oxidation (M00087)
